ethanol degradation II in an organism or community that the file does not name
Subsystem of BA (cumbof/muODE), a genome-scale metabolic model of an organism or community that the file does not name. It holds 46 reactions and 5 genes.

1. 2,5-dioxopentanoate:NADP+ 5-oxidoreductase (rxn00196_c0), EC 1.2.1.3
   H2O + NADP + 2,5-Dioxopentanoate ⇌ 2 H+ + NADPH + 2-Oxoglutarate  (cytosol)
   Genes: AP009256_1_330
   KEGG R00264; MetaNetX MNXR106443

2. Ethanol:NAD+ oxidoreductase (rxn00543_c0), EC 1.1.1.1
   NAD + Ethanol ⇌ H+ + NADH + Acetaldehyde  (cytosol)
   Genes: AP009256_1_330 or AP009256_1_414
   KEGG R00754; MetaNetX MNXR95725

3. Acetaldehyde:NAD+ oxidoreductase (rxn00506_c0), EC 1.2.1.3
   H2O + NAD + Acetaldehyde → 2 H+ + NADH + Acetate  (cytosol)
   Genes: AP009256_1_330
   KEGG R00710; MetaNetX MNXR95749

4. Acetate:CoA ligase (AMP-forming) (rxn00175_c0), EC 6.2.1.1
   ATP + CoA + Acetate → PPi + H+ + AMP + Acetyl-CoA  (cytosol)
   KEGG R00235; MetaNetX MNXR95413

5. ATP:acetate adenylyltransferase (rxn00226_c0), EC 6.2.1.1
   ATP + Acetate → PPi + Acetyl adenylate  (cytosol)
   KEGG R00316; MetaNetX MNXR105307

6. acetyl adenylate:CoA acetyltransferase (rxn00176_c0), EC 6.2.1.1
   CoA + Acetyl adenylate → H+ + AMP + Acetyl-CoA  (cytosol)
   KEGG R00236; MetaNetX MNXR105304

7. aldehyde dehydrogenase, putative / antiquitin, putative (rxn31363_c0), EC 1.2.1.3
   H2O + NADP + Acetaldehyde → 2 H+ + NADPH + Acetate  (cytosol)
   Genes: AP009256_1_330

8. 3-aminopropanal:NAD+ oxidoreductase (rxn00653_c0), EC 1.2.1.3
   2 H+ + NADH + beta-Alanine ⇌ H2O + NAD + 3-Aminopropanal  (cytosol)
   Genes: AP009256_1_330
   KEGG R00904; MetaNetX MNXR95748

9. Glycerol:NAD+ oxidoreductase (rxn00763_c0), EC 1.1.1.1
   NAD + Glycerol ⇌ H+ + NADH + D-Glyceraldehyde  (cytosol)
   Genes: AP009256_1_1184 or AP009256_1_1451 or AP009256_1_330 or AP009256_1_414 or AP009256_1_906
   KEGG R01036; MetaNetX MNXR95709

10. D-Glyceraldehyde:NAD+ oxidoreductase (rxn01286_c0), EC 1.2.1.3
   H2O + NAD + D-Glyceraldehyde → 2 H+ + NADH + Glycerate  (cytosol)
   Genes: AP009256_1_330
   KEGG R01752; MetaNetX MNXR100310

11. 4-Aminobutyraldehyde:NAD+ oxidoreductase (rxn01459_c0), EC 1.2.1.3
   H2O + NADP + 4-Aminobutanal → 2 H+ + NADPH + GABA  (cytosol)
   Genes: AP009256_1_330
   KEGG R01986; MetaNetX MNXR94991

12. Retinol:NAD+ oxidoreductase (rxn01530_c0), EC 1.1.1.1
   NAD + Retinol ⇌ H+ + NADH + Retinal  (cytosol)
   Genes: AP009256_1_330 or AP009256_1_414
   KEGG R02124; MetaNetX MNXR103439

13. (R)-Mevalonate:NAD+ oxidoreductase (rxn01608_c0), EC 1.1.1.1
   NADH + Mevaldate → NAD + Mevalonic acid  (cytosol)
   Genes: AP009256_1_330 or AP009256_1_414
   KEGG R02246; MetaNetX MNXR107403

14. Propane-1,3-diol:NAD+ 1-oxidoreductase (rxn01710_c0), EC 1.1.1.1
   H+ + NADH + Propanal ⇌ NAD + Optal  (cytosol)
   Genes: AP009256_1_330 or AP009256_1_414
   KEGG R02377; MetaNetX MNXR95727

15. 4-aminobutanal:NAD+ 1-oxidoreductase (rxn01851_c0), EC 1.2.1.3
   H2O + NAD + 4-Aminobutanal → 2 H+ + NADH + GABA  (cytosol)
   Genes: AP009256_1_330
   KEGG R02549; MetaNetX MNXR95191

16. Phenylethylalcohol:NAD+ oxidoreductase (rxn01902_c0), EC 1.1.1.1
   NAD + 2-phenylethanol ⇌ H+ + NADH + alpha-Tolualdehyde  (cytosol)
   Genes: AP009256_1_330 or AP009256_1_414
   KEGG R02611; MetaNetX MNXR95722

17. Indole-3-acetaldehyde:NAD+ oxidoreductase (rxn01937_c0), EC 1.2.1.3
   H2O + NAD + Indoleacetaldehyde ⇌ 2 H+ + NADH + Indoleacetate  (cytosol)
   Genes: AP009256_1_330
   KEGG R02678; MetaNetX MNXR95744

18. 2-Propyn-1-al:NAD+ oxidoreductase (rxn02106_c0), EC 1.2.1.3
   H2O + NAD + 2-Propyn-1-al ⇌ 2 H+ + NADH + Propynoate  (cytosol)
   Genes: AP009256_1_330
   KEGG R02940; MetaNetX MNXR107839

19. D-Glucuronolactone:NAD+ oxidoreductase (rxn02122_c0), EC 1.2.1.3
   2 H2O + NAD + Glucurone → 3 H+ + NADH + D-Glucarate  (cytosol)
   Genes: AP009256_1_330
   KEGG R02957; MetaNetX MNXR95753

20. 4-Trimethylammoniobutanal:NAD+ 1-oxidoreductase (rxn02350_c0), EC 1.2.1.3
   H2O + NAD + 4-Trimethylammoniobutanal ⇌ 2 H+ + NADH + gamma-butyrobetaine  (cytosol)
   Genes: AP009256_1_330
   KEGG R03283; MetaNetX MNXR108074

21. 3,4-Dihydroxyphenylacetaldehyde:NAD+ oxidoreductase (rxn02364_c0), EC 1.2.1.3
   H2O + NAD + Protocatechuatealdehyde ⇌ 2 H+ + NADH + Homoprotocatechuate  (cytosol)
   Genes: AP009256_1_330
   KEGG R03300; MetaNetX MNXR94831

22. (S)-Methylmalonate semialdehyde:NAD+ oxidoreductase (rxn02729_c0), EC 1.2.1.3
   H2O + NAD + 3-Oxo-2-methylpropanoate ⇌ 2 H+ + NADH + Methylmalonate  (cytosol)
   Genes: AP009256_1_330

23. Imidazole acetaldehyde:NAD+ oxidoreductase (rxn02853_c0), EC 1.2.1.3
   H2O + NAD + Imidazole acetaldehyde ⇌ 2 H+ + NADH + 4-Imidazoleacetate  (cytosol)
   Genes: AP009256_1_330
   KEGG R04065; MetaNetX MNXR95745

24. 4-Hydroxyphenylethanol:NAD+ oxidoreductase (rxn02996_c0), EC 1.1.1.1
   NAD + Tyrosol ⇌ H+ + NADH + 4-Hydroxyphenylacetaldehyde  (cytosol)
   Genes: AP009256_1_330 or AP009256_1_414
   KEGG R04304; MetaNetX MNXR108795

25. rxn03282 (rxn03282_c0), EC 1.1.1.1
   NAD + 5beta-Cholestane-3alpha,7alpha,26-triol ⇌ H+ + NADH + 3alpha,7alpha-Dihydroxy-5beta-cholestan-26-al  (cytosol)
   Genes: AP009256_1_330 or AP009256_1_414
   KEGG R04805; MetaNetX MNXR109129

26. 3alpha,7alpha-Dihydroxy-5beta-cholestan-26-al:NAD+ oxidoreductase (rxn03106_c0), EC 1.2.1.3
   H2O + NAD + 3alpha,7alpha-Dihydroxy-5beta-cholestan-26-al ⇌ 2 H+ + NADH + 3alpha,7alpha-Dihydroxy-5beta-cholestanate  (cytosol)
   Genes: AP009256_1_330
   KEGG R04506; MetaNetX MNXR108934

27. 3,4-Dihydroxyphenylethyleneglycol:NAD+ oxidoreductase (rxn03333_c0), EC 1.1.1.1
   NAD + 3,4-Dihydroxyphenylethyleneglycol ⇌ H+ + NADH + 3,4-Dihydroxymandelaldehyde  (cytosol)
   Genes: AP009256_1_330 or AP009256_1_414
   KEGG R04880; MetaNetX MNXR94833

28. 3,4-Dihydroxymandelaldehyde:NAD+ oxidoreductase (rxn03335_c0), EC 1.2.1.3
   H2O + NAD + 3,4-Dihydroxymandelaldehyde ⇌ 2 H+ + NADH + Dihydroxymandelic acid  (cytosol)
   Genes: AP009256_1_330
   KEGG R04882; MetaNetX MNXR109188

29. 3-Methoxy-4-hydroxyphenylglycolaldehyde:NAD+ oxidoreductase (rxn03343_c0), EC 1.2.1.3
   H2O + NAD + 3-Methoxy-4-hydroxyphenylglycolaldehyde ⇌ 2 H+ + NADH + Vanillylmandelic acid  (cytosol)
   Genes: AP009256_1_330
   KEGG R04891; MetaNetX MNXR109196

30. 5-Hydroxyindoleacetaldehyde:NAD+ oxidoreductase (rxn03354_c0), EC 1.2.1.3
   H2O + NAD + 5-Hydroxyindoleacetaldehyde ⇌ 2 H+ + NADH + 5-Hydroxyindoleacetate  (cytosol)
   Genes: AP009256_1_330
   KEGG R04903; MetaNetX MNXR109205

31. N4-Acetylaminobutanal:NAD+ oxidoreductase (rxn03423_c0), EC 1.2.1.3
   H2O + NAD + N4-Acetylaminobutanal ⇌ 2 H+ + NADH + 4-Acetamidobutanoate  (cytosol)
   Genes: AP009256_1_330
   KEGG R05050; MetaNetX MNXR101805

32. Chloroacetaldehyde:NAD+ oxidoreductase (rxn03598_c0), EC 1.2.1.3
   H2O + NAD + 2-Chloroethanal ⇌ 2 H+ + NADH + Chloroacetic acid  (cytosol)
   Genes: AP009256_1_330
   KEGG R05286; MetaNetX MNXR109457

33. 3-Methylbutanol:NAD(P) oxidoreductase (rxn03955_c0), EC 1.1.1.1
   NAD + Isoamyl alcohol ⇌ H+ + NADH + 3-Methylbutanal  (cytosol)
   Genes: AP009256_1_330 or AP009256_1_414
   MetaNetX MNXR95720

34. Aldehyde:NAD+ oxidoreductase (rxn04234_c0), EC 1.2.1.3
   H2O + NAD + Perillaldehyde ⇌ 2 H+ + NADH + Perillic acid  (cytosol)
   Genes: AP009256_1_330
   KEGG R06366; MetaNetX MNXR110183

35. 1-hydroxymethylnaphthalene:NAD+ oxidoreductase (rxn04726_c0), EC 1.1.1.1
   NAD + 1-Naphthalenemethanol ⇌ H+ + NADH + 1-Naphthaldehyde  (cytosol)
   Genes: AP009256_1_330 or AP009256_1_414
   KEGG R06917; MetaNetX MNXR110642

36. (2-naphthyl)methanol:NAD+ oxidoreductase (rxn04736_c0), EC 1.1.1.1
   NAD + (2-Naphthyl)methanol ⇌ H+ + NADH + 2-Naphthaldehyde  (cytosol)
   Genes: AP009256_1_330 or AP009256_1_414
   KEGG R06927; MetaNetX MNXR110652

37. Trichloroethanol:NAD+ oxidoreductase (rxn04908_c0), EC 1.1.1.1
   H+ + NADH + Chloral hydrate → H2O + NAD + Trichloroethanol  (cytosol)
   Genes: AP009256_1_330 or AP009256_1_414
   KEGG R07105; MetaNetX MNXR110813

38. 1-octanal dehydrogenase (NAD+) (rxn09975_c0), EC 1.2.1.3
   H2O + NAD + octanal ⇌ 2 H+ + NADH + octanoate  (cytosol)
   Genes: AP009256_1_330
   MetaNetX MNXR95760

39. fatty aldehyde dehydrogenase (rxn19124_c0), EC 1.2.1.3
   H2O + NAD + 1-Octanal ⇌ 2 H+ + NADH + octanoate  (cytosol)
   Genes: AP009256_1_330

40. alcophosphamide:NAD+ oxidoreductase (rxn11809_c0), EC 1.1.1.1
   H+ + NADH + Aldophosphamide ⇌ NAD + Alcophosphamide  (cytosol)
   Genes: AP009256_1_330 or AP009256_1_414
   KEGG R08281; MetaNetX MNXR111836

41. 2-phenyl-1,3-propanediol monocarbamate:NAD+ oxidoreductase (rxn11834_c0), EC 1.1.1.1
   NAD + 2-Phenyl-1,3-propanediol monocarbamate ⇌ H+ + NADH + 3-Carbamoyl-2-phenylpropionaldehyde  (cytosol)
   Genes: AP009256_1_330 or AP009256_1_414
   KEGG R08306; MetaNetX MNXR111858

42. 4-hydroxy-5-phenyltetrahydro-1,3-oxazin-2-one:NAD+ oxidoreductase (rxn11838_c0), EC 1.1.1.1
   NAD + 4-Hydroxy-5-phenyltetrahydro-1,3-oxazin-2-one ⇌ H+ + NADH + 5-Phenyl-1,3-oxazinane-2,4-dione  (cytosol)
   Genes: AP009256_1_330 or AP009256_1_414
   KEGG R08310; MetaNetX MNXR111862

43. trans-3-Chloro-2-propene-1-ol:NAD+ oxidoreductase (rxn14054_c0), EC 1.1.1.1
   NAD + trans-3-Chloro-2-propene-1-ol ⇌ H+ + NADH + 3-Chloroallyl aldehyde  (cytosol)
   Genes: AP009256_1_330 or AP009256_1_414
   KEGG R05233; MetaNetX MNXR109409

44. cis-3-Chloro-2-propene-1-ol:NAD+ oxidoreductase (rxn14089_c0), EC 1.1.1.1
   NAD + cis-3-Chloro-2-propene-1-ol ⇌ H+ + NADH + cis-3-Chloroallyl aldehyde  (cytosol)
   Genes: AP009256_1_330 or AP009256_1_414
   KEGG R05234; MetaNetX MNXR109410

45. 3-Butyn-1-al:NAD+ oxidoreductase (rxn33160_c0), EC 1.2.1.3
   H2O + NAD + 3-Butyn-1-al ⇌ 2 H+ + NADH + 3-Butynoate  (cytosol)
   Genes: AP009256_1_330

46. ALDEHYDE DEHYDROGENASE (rxn38862_c0), EC 1.2.1.3
   H2O + NAD + 2-Oxopropanal → 2 H+ + Pyruvate + NADH  (cytosol)
   Genes: AP009256_1_330